Glycine, serine, alanine, and threonine metabolism in Homo sapiens
Subsystem of Th1_SpecificModel_matlab (HelikarLab/COMO), a genome-scale metabolic model of Homo sapiens. It holds 18 reactions and 13 genes.

1. Acetylation of Homoserine (ACHOMm)
   Acetyl Coenzyme A + L-Homoserine -> Acetylhomoserine + CoA + H+  (mitochondrion)
   Note: metabolome data: actyl-threonine in blood. Similar activity as EC 2.3.1.1 - amino-acid N-acetyltransferase, localization in mitochondrial. One proton added to product side for mass and charge balance.

2. 5 aminolevulinate synthase (ALASm), EC 2.3.1.37
   Glycine + H+ + Succinyl Coenzyme A -> 5-Amino-4-Oxopentanoate + CO2 + CoA  (mitochondrion)
   Genes: ALAS2 or GCAT or ALAS1

3. Betaine-homocysteine S-methyltransferase (BHMT), EC 2.1.1.5
   Glycine Betaine + L-Homocysteine -> N,N-Dimethylglycine + L-Methionine  (cytoplasm)
   Genes: BHMT2 or BHMT

4. N, N-Dimethylglycine:Electron-Transfer Flavoprotein Oxidoreductase (Demethylating) (HMR_4700), EC 1.5.8.4
   Formaldehyde + H+ + NADPH + Sarcosine <-> N,N-Dimethylglycine + H2O + NADP+  (cytoplasm)
   Genes: PDPR or DMGDH

5. Choline dehydrogenase (FAD acceptor), mitochondrial (CHOLD2m), EC 1.1.99.1
   Choline + FAD -> Betaine Aldehyde + FADH2  (mitochondrion)
   Genes: CHDH

6. Betaine-aldehyde dehydrogenase, mitochondrial (BETALDHxm), EC 1.2.1.8
   Betaine Aldehyde + H2O + NAD+ -> Glycine Betaine + 2 H+ + NADH  (mitochondrion)

7. Glycine hydroxymethyltransferase, reversible (GHMT2r), EC 2.1.2.1
   L-Serine + 5,6,7,8-Tetrahydrofolate <-> Glycine + H2O + 5,10-Methylenetetrahydrofolate  (cytoplasm)
   Genes: SHMT1

8. Acetylation of Glycine (GLYACm)
   Acetyl Coenzyme A + Glycine -> Acetyl-Glycine + CoA + H+  (mitochondrion)
   Note: metabolome data: actylglycine in blood. Similar activity as EC 2.3.1.1 - amino-acid N-acetyltransferase, localization in mitochondrial. One proton added to product side for mass and charge balancing.

9. Glycine C-acetyltransferase (GLYATm), EC 2.3.1.29
   Acetyl Coenzyme A + Glycine <-> L-2-Amino-3-Oxobutanoic Acid + CoA  (mitochondrion)
   Genes: GCAT

10. L-2-amino-3-oxobutanoate decarboxylation, mitochondrial  (spontaneous) (AOBUTDsm), EC 1.1.1.381
   L-2-Amino-3-Oxobutanoic Acid + H+ -> Ammonioacetone + CO2  (mitochondrion)
   Note: Spontaneous reaction

11. Glycine oxidase, perixosomal (GLYOp), EC 1.4.3.19, 1.4.3.3
   Glycine + H2O + Oxygen -> Glyoxylate + Hydrogen Peroxide + Ammonium  (peroxisome)

12. HMR_4284, EC 3.1.1.13
   L-Threonine -> Acetaldehyde + Glycine  (cytoplasm)

13. HMR_4696, EC 1.1.99.1
   Choline + NAD+ -> Betaine Aldehyde + H+ + NADH  (cytoplasm)
   Genes: CHDH

14. HMR_7703, EC 1.1.3.15
   Glycolate + Oxygen -> Glyoxylate + Hydrogen Peroxide  (cytoplasm)
   Genes: HAO1 or HAO2

15. HMR_9718, EC 2.7.1.39
   ATP + L-Homoserine -> ADP + H+ + O-Phosphonato-L-Homoserine  (cytoplasm)

16. Acetylation of Threonine (THRACm)
   Acetyl Coenzyme A + L-Threonine -> Acetyl-Threonine + CoA + H+  (mitochondrion)
   Note: metabolome data: actyl-threonine in blood. Similar activity as EC 2.3.1.1 - amino-acid N-acetyltransferase, localization in mitochondrial. One proton added to product side for mass and charge balance.

17. L-threonine deaminase (THRD_L), EC 4.3.1.19
   L-Threonine -> 2-Oxobutanoate + Ammonium  (cytoplasm)
   Genes: SDS or SDSL
   Note: Previous EC number: 4.2.1.16. New EC number 4.3.1.19. Can't enter this....

18. 2-Oxobutanoate dehydrogenase, cytosolic (OBDHc), EC 1.2.7.2
   2-Oxobutanoate + CoA + NAD+ -> CO2 + NADH + Propanoyl Coenzyme A  (cytoplasm)
   Note: as shown in Lehninger (4th ed.) for threonine degradation MM